One subsystem of SRR9222173.asm1 (Gibbons-Lab/2021_microbiome_course_data), a genome-scale metabolic model of an organism or community that the file does not name: 5 reactions and 9 genes.
The model file names no subsystems; reactions are grouped by the subsystem or pathway that their identifiers have in BiGG, VMH, KEGG or MetaCyc, so a group may be only a fragment of its pathway.

1. FRD5, EC 1.3.99.1
   Fumarate + Menaquinol 6 -> Menaquinone 6 + Succinate  (cytosol)
   Genes: k141_72_33

2. 2-oxoglutarate synthase (rev), EC 1.2.7.3
   2-Oxoglutarate + CoA + Oxidized ferredoxin -> H+ + CO2 + Reduced ferredoxin + Succinyl-CoA  (cytosol)
   Genes: k141_45_53 and k141_45_54

3. Pyruvate carboxylase, EC 6.4.1.1
   ATP + Bicarbonate + Pyruvate -> ADP + H+ + Oxaloacetate + Phosphate  (cytosol)
   Genes: k141_15_72 or k141_32_95 or (k141_15_72 and k141_17_94)

4. Pyruvate dehydrogenase (dihydrolipoamide dehydrogenase) reversible, EC 1.8.1.4
   Dihydrolipoamide + NAD+ -> H+ + Lipoamide + NADH  (cytosol)
   Genes: k141_72_53 or k141_82_1 or k141_83_5

5. Oxoglutarate dehydrogenase (lipoamide), EC 1.2.4.2
   2-Oxoglutarate + H+ + Lipoamide <-> CO2 + S Succinyldihydrolipoamide  (cytosol)

Genes: k141_72_33, k141_45_53, k141_45_54, k141_15_72, k141_32_95, k141_17_94, k141_72_53, k141_82_1, k141_83_5

Subsystem: TCA cycle